BOM_ss5_draft (dr-richard-barker/Myco_tissue_RNAseq): Ascorbate and aldarate metabolism
Organism: an organism or community that the file does not name
7 reactions and 9 genes.
The model file names no subsystems; reactions are grouped by the subsystem or pathway that their identifiers have in BiGG, VMH, KEGG or MetaCyc, so a group may be only a fragment of its pathway.

- Dehydroascorbate + 2 GSH <-> L-Ascorbate + H+ + Oxidized glutathione in the cytosol. Glutathione:dehydroascorbate oxidoreductase (EC 1.8.5.1), encoded by KAN1682967.1.
- L-Ascorbate + H+ <-> L-xylo-Hexulonolactone in the cytosol. rxn00449 (EC 1.1.3.8), encoded by KAN1688514.1.
- L-Inositol + O2 -> Glucuronate + H2O + H+ in the cytosol. myo-Inositol:oxygen oxidoreductase (EC 1.13.99.1), encoded by KAN1682715.1.
- Glucurone + 2 H2O + NAD -> D-Glucarate + NADH + 3 H+ in the cytosol. D-Glucuronolactone:NAD+ oxidoreductase (EC 1.2.1.3), encoded by KAN1677623.1 or KAN1683068.1 or KAN1687314.1 or KAN1690470.1 or KAN1690471.1 or KAN1690481.1.
- L-Gulonolactone + O2 -> H2O2 + L-xylo-Hexulonolactone in the cytosol. L-gulono-1,4-lactone:oxygen 2-oxidoreductase (EC 1.1.3.8), encoded by KAN1688514.1.
- O2 + L-Inositol -> beta-D-Glucuronic acid + H2O + H+ in the cytosol. myo-Inositol:oxygen oxidoreductase (EC 1.13.99.1), encoded by KAN1682715.1.
- 2 H2O + NAD + Glucurone <-> Glucarate + NADH + 3 H+ in the cytosol. D-Glucuronolactone:NAD+ oxidoreductase (EC 1.2.1.3), encoded by KAN1677623.1 or KAN1683068.1 or KAN1687314.1 or KAN1690470.1 or KAN1690471.1 or KAN1690481.1.